Bifidobacterium_longum_NCC2705_SEED_model (dengxiao01/model_contorl): Citric Acid Cycle
Organism: Bifidobacterium longum NCC2705
4 reactions and 4 genes.
The model file names no subsystems; reactions are grouped by the subsystem or pathway that their identifiers have in BiGG, VMH, KEGG or MetaCyc, so a group may be only a fragment of its pathway.

- acetyl-CoA + oxaloacetate + H2O -> citrate + H(+) + CoA in the cytoplasm. mnxr190844c3 (EC 2.3.3.1, 2.3.3.14, 2.3.3.16, 2.3.3.3, 4.1.3.7), encoded by peg.1648. Rhea 16845, 16846; KEGG R00351; MetaNetX MNXR190844.
- citrate <-> isocitrate(3-) in the cytoplasm. mnxr191571c3 (EC 4.2.1.3), encoded by peg.1327. KEGG R01324; MetaNetX MNXR191571.
- menaquinol-8 + fumarate <-> succinate + menaquinone-8 in the cytoplasm. mnxr99637c3 (EC 1.3.99.1), encoded by peg.881 and peg.882. Rhea 29215, 29216; MetaNetX MNXR99637.
- 2-demethylmenaquinone-8 + succinate <-> 2-demethylmenaquinol-8 + fumarate in the cytoplasm. mnxr99639c3 (EC 1.3.99.1), encoded by peg.881 and peg.882. MetaNetX MNXR99639.